GCA_900200035.1 (dienerlab/2026_strain_course): 2-carboxy-1,4-naphthoquinol biosynthesis
Organism: an organism or community that the file does not name
9 reactions and 9 genes.

- Chorismate <=> Isochorismate in the cytosol. Chorismate hydroxymutase (EC 5.4.4.2), encoded by FZTC01000015_1_540 or FZTC01000022_1_184.
- H+ + 2-Oxoglutarate + Isochorismate => CO2 + Pyruvate + SHCHC in the cytosol. menaquinone biosynthesis protein-related (EC 2.2.1.9), encoded by FZTC01000022_1_183.
- SHCHC => H2O + Succinylbenzoate in the cytosol. (1R,6R)-6-hydroxy-2-succinylcyclohexa-2,4-diene-1-carboxylate hydrolyase (2-succinylbenzoate-forming) (EC 4.2.1.113), encoded by FZTC01000022_1_180.
- ATP + CoA + Succinylbenzoate => PPi + H+ + AMP + Succinylbenzoyl-CoA in the cytosol. O-Succinylbenzoate:CoA ligase (AMP-forming) (EC 6.2.1.26), encoded by FZTC01000022_1_179 or FZTC01000034_1_26.
- Succinylbenzoyl-CoA => CoA + 1-4-Dihydroxy-2-naphthoate in the cytosol. O-Succinylbenzoyl-CoA 1,4-dihydroxy-2-naphthoate-lyase (EC 4.1.3.36), encoded by FZTC01000022_1_181.
- H+ + Succinylbenzoyl-CoA => H2O + 1,4-Dihydroxy-2-naphthoyl-CoA in the cytosol. 4-(2-carboxyphenyl)-4-oxobutanoyl-CoA dehydratase (cyclizing) (EC 4.1.3.36), encoded by FZTC01000022_1_181.
- H2O + 1,4-Dihydroxy-2-naphthoyl-CoA => H+ + CoA + 1-4-Dihydroxy-2-naphthoate in the cytosol. 1,4-dihydroxy-2-naphthoyl-CoA hydrolase (EC 3.1.2.28), encoded by FZTC01000019_1_750.
- H+ + 2-Oxoglutarate + Isochorismate => CO2 + 2-Succinyl-5-enolpyruvyl-6-hydroxy-3-cyclohexene-1-carboxylate in the cytosol. 2-succinyl-5-enolpyruvyl-6-hydroxy-3-cyclohexene-1-carboxylate synthase (EC 2.2.1.9), encoded by FZTC01000022_1_183.
- 2-Succinyl-5-enolpyruvyl-6-hydroxy-3-cyclohexene-1-carboxylate => Pyruvate + SHCHC in the cytosol. 2-succinyl-6-hydroxy-2,4-cyclohexadiene-1-carboxylate synthase (EC 4.2.99.20), encoded by FZTC01000022_1_182.